Biosynthesis of cofactors - Chlamydia trachomatis A2497
KEGG pathway cra01240
Organism: Chlamydia trachomatis A2497 (Prokaryotes > Bacteria > Chlamydiota > Chlamydia)
Projected from a reference pathway through KEGG orthologs, so not all of it need apply to this organism.
Class: Pathway map

Heme biosynthesis, plants and bacteria, glutamate => heme (module M00121, complete in this genome):
1) L-Glutamate => L-Glutamyl-tRNA(Glu). tRNA(Glu) + L-Glutamate + ATP <=> L-Glutamyl-tRNA(Glu) + Diphosphate + AMP (R05578, EC 6.1.1.17). Catalysed by glutamyl-tRNA synthetase: CTO_0486.
2) L-Glutamyl-tRNA(Glu) => (S)-4-Amino-5-oxopentanoate. L-Glutamyl-tRNA(Glu) + NADPH + H+ <=> (S)-4-Amino-5-oxopentanoate + tRNA(Glu) + NADP+ (R04109, EC 1.2.1.70). Catalysed by glutamyl-tRNA reductase: CTO_0719.
3) (S)-4-Amino-5-oxopentanoate => 5-Aminolevulinate. 5-Aminolevulinate <=> (S)-4-Amino-5-oxopentanoate (R02272, EC 5.4.3.8). Catalysed by glutamate-1-semialdehyde 2,1-aminomutase: CTO_0230.
4) 5-Aminolevulinate => Porphobilinogen. 2 5-Aminolevulinate <=> Porphobilinogen + 2 H2O (R00036, EC 4.2.1.24). Catalysed by porphobilinogen synthase: CTO_0687.
5) Porphobilinogen => Hydroxymethylbilane. 4 Porphobilinogen + H2O <=> Hydroxymethylbilane + 4 Ammonia (R00084, EC 2.5.1.61). Catalysed by hydroxymethylbilane synthase: CTO_0321.
6) Hydroxymethylbilane => Uroporphyrinogen III. Hydroxymethylbilane <=> Uroporphyrinogen III + H2O (R03165, EC 4.2.1.75). Catalysed by uroporphyrinogen-III synthase: CTO_0473.
7) Uroporphyrinogen III => Coproporphyrinogen III. Uroporphyrinogen III <=> Coproporphyrinogen III + 4 CO2 (R03197, EC 4.1.1.37). Catalysed by uroporphyrinogen decarboxylase: CTO_0813.
8) Coproporphyrinogen III => Protoporphyrinogen IX. Coproporphyrinogen III + 2 S-Adenosyl-L-methionine <=> Protoporphyrinogen IX + 2 CO2 + 2 L-Methionine + 2 5'-Deoxyadenosine (R06895, EC 1.3.98.3). Catalysed by oxygen-independent coproporphyrinogen III oxidase: CTO_0812.
9) Protoporphyrinogen IX => Protoporphyrin. Protoporphyrinogen IX + 3 Oxygen <=> Protoporphyrin + 3 Hydrogen peroxide (R03222, EC 1.3.3.4). Catalysed by protoporphyrinogen/coproporphyrinogen III oxidase: CTO_0811.
10) Protoporphyrin => Heme. Protoporphyrin + Fe2+ <=> Heme + 2 H+ (R00310, EC 4.98.1.1). Catalysed by protoporphyrin/coproporphyrin ferrochelatase: CTO_0532.

Tetrahydrofolate biosynthesis, mediated by ribA and trpF, GTP => THF (module M00840, complete in this genome):
1) GTP => 2,5-Diamino-6-(5-phospho-D-ribosylamino)pyrimidin-4(3H)-one. GTP + 4 H2O <=> Formate + 2,5-Diamino-6-(5-phospho-D-ribosylamino)pyrimidin-4(3H)-one + 2 Orthophosphate (R00425, EC 3.5.4.25). Catalysed by 3,4-dihydroxy 2-butanone 4-phosphate synthase / GTP cyclohydrolase II: CTO_0793.
2) 2,5-Diamino-6-(5-phospho-D-ribosylamino)pyrimidin-4(3H)-one => Dihydroneopterin phosphate. 2,5-Diamino-6-(5-phospho-D-ribosylamino)pyrimidin-4(3H)-one <=> Dihydroneopterin phosphate + H2O (R11072, EC 4.2.1.160). Catalysed by 2,5-diamino-6-(5-phospho-D-ribosylamino)pyrimidin-4(3H)-one isomerase/dehydratase: CTO_0354.
3) Dihydroneopterin phosphate => 7,8-Dihydroneopterin. Reaction R04621. No gene is listed for this step.
4) 7,8-Dihydroneopterin => 6-(Hydroxymethyl)-7,8-dihydropterin. 7,8-Dihydroneopterin <=> Glycolaldehyde + 6-(Hydroxymethyl)-7,8-dihydropterin (R03504, EC 4.1.2.25). Catalysed by 7,8-dihydroneopterin aldolase/epimerase/oxygenase: CTO_0667.
5) 6-(Hydroxymethyl)-7,8-dihydropterin => 6-Hydroxymethyl-7,8-dihydropterin diphosphate. ATP + 6-(Hydroxymethyl)-7,8-dihydropterin <=> AMP + 6-Hydroxymethyl-7,8-dihydropterin diphosphate (R03503, EC 2.7.6.3). Catalysed by 2-amino-4-hydroxy-6-hydroxymethyldihydropteridine diphosphokinase / dihydropteroate synthase: CTO_0666.
6) From the product of step 4: 6-(Hydroxymethyl)-7,8-dihydropterin => Dihydropteroate. 6-(Hydroxymethyl)-7,8-dihydropterin + 4-Aminobenzoate <=> Dihydropteroate + H2O (R03066, EC 2.5.1.15). Catalysed by 2-amino-4-hydroxy-6-hydroxymethyldihydropteridine diphosphokinase / dihydropteroate synthase: CTO_0666.
7) From the product of step 5: 6-Hydroxymethyl-7,8-dihydropterin diphosphate => Dihydropteroate. 6-Hydroxymethyl-7,8-dihydropterin diphosphate + 4-Aminobenzoate <=> Diphosphate + Dihydropteroate (R03067, EC 2.5.1.15). Catalysed by 2-amino-4-hydroxy-6-hydroxymethyldihydropteridine diphosphokinase / dihydropteroate synthase: CTO_0666.
8) Dihydropteroate => Dihydrofolate. ATP + Dihydropteroate + L-Glutamate <=> ADP + Orthophosphate + Dihydrofolate (R02237, EC 6.3.2.12, 6.3.2.17). Catalysed by dihydrofolate synthase / folylpolyglutamate synthase: CTO_0664.
9) Dihydrofolate <=> Tetrahydrofolate. Tetrahydrofolate + NAD+ <=> Dihydrofolate + NADH + H+ (R00936, EC 1.5.1.3). Catalysed by dihydrofolate reductase: CTO_0665. Alternatively: Tetrahydrofolate + NADP+ <=> Dihydrofolate + NADPH + H+ (R00939, EC 1.5.1.3). Catalysed by dihydrofolate reductase: CTO_0665.

Pyrimidine ribonucleotide biosynthesis, UMP => UDP/UTP,CDP/CTP (module M00052, complete in this genome):
1) UMP <=> UDP. ATP + UMP <=> ADP + UDP (R00158, EC 2.7.4.22). Catalysed by uridylate kinase: CTO_0738.
2) UDP <=> UTP. ATP + UDP <=> ADP + UTP (R00156, EC 2.7.4.6). Catalysed by nucleoside-diphosphate kinase: CTO_0548.
3) UTP => CTP. ATP + UTP + Ammonia <=> ADP + Orthophosphate + CTP (R00571, EC 6.3.4.2). Catalysed by CTP synthase: CTO_0201. Alternatively: ATP + UTP + L-Glutamine + H2O <=> ADP + Orthophosphate + CTP + L-Glutamate (R00573, EC 6.3.4.2). Catalysed by CTP synthase: CTO_0201.
4) CTP <=> CDP. ATP + CDP <=> ADP + CTP (R00570, EC 2.7.4.6). Catalysed by nucleoside-diphosphate kinase: CTO_0548.

Riboflavin biosynthesis, plants and bacteria, GTP => riboflavin/FMN/FAD (module M00125, partly present):
1) GTP => 2,5-Diamino-6-(5-phospho-D-ribosylamino)pyrimidin-4(3H)-one. Reaction R00425 (CTO_0793), as in step 1 of module M00840.
2) 2,5-Diamino-6-(5-phospho-D-ribosylamino)pyrimidin-4(3H)-one => 5-Amino-6-(5'-phosphoribosylamino)uracil. 2,5-Diamino-6-(5-phospho-D-ribosylamino)pyrimidin-4(3H)-one + H2O <=> 5-Amino-6-(5'-phosphoribosylamino)uracil + Ammonia (R03459, EC 3.5.4.26). Catalysed by diaminohydroxyphosphoribosylaminopyrimidine deaminase / 5-amino-6-(5-phosphoribosylamino)uracil reductase: CTO_0792.
3) 5-Amino-6-(5'-phosphoribosylamino)uracil => 5-Amino-6-(5'-phospho-D-ribitylamino)uracil. 5-Amino-6-(5'-phospho-D-ribitylamino)uracil + NADP+ <=> 5-Amino-6-(5'-phosphoribosylamino)uracil + NADPH + H+ (R03458, EC 1.1.1.193). Catalysed by diaminohydroxyphosphoribosylaminopyrimidine deaminase / 5-amino-6-(5-phosphoribosylamino)uracil reductase: CTO_0792.
4) 5-Amino-6-(5'-phospho-D-ribitylamino)uracil => 5-Amino-6-(1-D-ribitylamino)uracil. Reaction R07280. No gene is listed for this step.
5) New starting compound: D-Ribulose 5-phosphate => L-3,4-Dihydroxybutan-2-one 4-phosphate. D-Ribulose 5-phosphate <=> L-3,4-Dihydroxybutan-2-one 4-phosphate + Formate (R07281, EC 4.1.99.12). Catalysed by 3,4-dihydroxy 2-butanone 4-phosphate synthase / GTP cyclohydrolase II: CTO_0793.
6) 5-Amino-6-(1-D-ribitylamino)uracil + L-3,4-Dihydroxybutan-2-one 4-phosphate => 6,7-Dimethyl-8-(D-ribityl)lumazine. 5-Amino-6-(1-D-ribitylamino)uracil + L-3,4-Dihydroxybutan-2-one 4-phosphate <=> 6,7-Dimethyl-8-(D-ribityl)lumazine + 2 H2O + Orthophosphate (R04457, EC 2.5.1.78). Catalysed by 6,7-dimethyl-8-ribityllumazine synthase: CTO_0794.
7) 6,7-Dimethyl-8-(D-ribityl)lumazine => Riboflavin. 2 6,7-Dimethyl-8-(D-ribityl)lumazine <=> Riboflavin + 5-Amino-6-(1-D-ribitylamino)uracil (R00066, EC 2.5.1.9). Catalysed by riboflavin synthase: CTO_0440.
8) Riboflavin => FMN. ATP + Riboflavin <=> ADP + FMN (R00549, EC 2.7.1.26). Catalysed by riboflavin kinase / FMN adenylyltransferase: CTO_0098.
9) FMN => FAD. ATP + FMN <=> Diphosphate + FAD (R00161, EC 2.7.7.2). Catalysed by riboflavin kinase / FMN adenylyltransferase: CTO_0098.

Pimeloyl-ACP biosynthesis, BioC-BioH pathway, malonyl-ACP => pimeloyl-ACP (module M00572, partly present):
1) Malonyl-[acyl-carrier protein] => Malonyl-[acp] methyl ester. Reaction R09543. No gene is listed for this step.
2) Malonyl-[acp] methyl ester => 3-Ketoglutaryl-[acp] methyl ester. Malonyl-[acp] methyl ester + Malonyl-[acyl-carrier protein] <=> 3-Ketoglutaryl-[acp] methyl ester + CO2 + Acyl-carrier protein (R10115, EC 2.3.1.179). Catalysed by 3-oxoacyl-[acyl-carrier-protein] synthase II: CTO_0840.
3) 3-Ketoglutaryl-[acp] methyl ester => 3-Hydroxyglutaryl-[acp] methyl ester. 3-Ketoglutaryl-[acp] methyl ester + NADPH + H+ <=> 3-Hydroxyglutaryl-[acp] methyl ester + NADP+ (R10116, EC 1.1.1.100). Catalysed by 3-oxoacyl-[acyl-carrier protein] reductase: CTO_0259.
4) 3-Hydroxyglutaryl-[acp] methyl ester => Enoylglutaryl-[acp] methyl ester. 3-Hydroxyglutaryl-[acp] methyl ester <=> Enoylglutaryl-[acp] methyl ester + H2O (R10117, EC 4.2.1.59). Catalysed by 3-hydroxyacyl-[acyl-carrier-protein] dehydratase: CTO_0581.
5) Enoylglutaryl-[acp] methyl ester => Glutaryl-[acp] methyl ester. Enoylglutaryl-[acp] methyl ester + NADPH + H+ <=> Glutaryl-[acp] methyl ester + NADP+ (R10118, EC 1.3.1.10). Catalysed by enoyl-[acyl-carrier protein] reductase I: CTO_0110.
6) Glutaryl-[acp] methyl ester => 3-Ketopimeloyl-[acp] methyl ester. Glutaryl-[acp] methyl ester + Malonyl-[acyl-carrier protein] <=> 3-Ketopimeloyl-[acp] methyl ester + CO2 + Acyl-carrier protein (R10119, EC 2.3.1.179). Catalysed by 3-oxoacyl-[acyl-carrier-protein] synthase II: CTO_0840.
7) 3-Ketopimeloyl-[acp] methyl ester => 3-Hydroxypimeloyl-[acp] methyl ester. 3-Ketopimeloyl-[acp] methyl ester + NADPH + H+ <=> 3-Hydroxypimeloyl-[acp] methyl ester + NADP+ (R10120, EC 1.1.1.100). Catalysed by 3-oxoacyl-[acyl-carrier protein] reductase: CTO_0259.
8) 3-Hydroxypimeloyl-[acp] methyl ester => Enoylpimeloyl-[acp] methyl ester. 3-Hydroxypimeloyl-[acp] methyl ester <=> Enoylpimeloyl-[acp] methyl ester + H2O (R10121, EC 4.2.1.59). Catalysed by 3-hydroxyacyl-[acyl-carrier-protein] dehydratase: CTO_0581.
9) Enoylpimeloyl-[acp] methyl ester => Pimeloyl-[acyl-carrier protein] methyl ester. Enoylpimeloyl-[acp] methyl ester + NADPH + H+ <=> Pimeloyl-[acyl-carrier protein] methyl ester + NADP+ (R10122, EC 1.3.1.10). Catalysed by enoyl-[acyl-carrier protein] reductase I: CTO_0110.
10) Pimeloyl-[acyl-carrier protein] methyl ester => Pimeloyl-[acyl-carrier protein]. Reaction R09725. No gene is listed for this step.

Heme biosynthesis, bacteria, glutamyl-tRNA => coproporphyrin III => heme (module M00926, partly present):
1) L-Glutamyl-tRNA(Glu) => (S)-4-Amino-5-oxopentanoate. Reaction R04109 (CTO_0719), as in step 2 of module M00121.
2) (S)-4-Amino-5-oxopentanoate => 5-Aminolevulinate. Reaction R02272 (CTO_0230), as in step 3 of module M00121.
3) 5-Aminolevulinate => Porphobilinogen. Reaction R00036 (CTO_0687), as in step 4 of module M00121.
4) Porphobilinogen => Hydroxymethylbilane. Reaction R00084 (CTO_0321), as in step 5 of module M00121.
5) Hydroxymethylbilane => Uroporphyrinogen III. Reaction R03165 (CTO_0473), as in step 6 of module M00121.
6) Uroporphyrinogen III => Coproporphyrinogen III. Reaction R03197 (CTO_0813), as in step 7 of module M00121.
7) Coproporphyrinogen III => Coproporphyrin III. Coproporphyrinogen III + 3 Oxygen <=> Coproporphyrin III + 3 Hydrogen peroxide (R04178, EC 1.3.3.15). Catalysed by protoporphyrinogen/coproporphyrinogen III oxidase: CTO_0811.
8) Coproporphyrin III => Fe-coproporphyrin III. Fe-coproporphyrin III + 2 H+ <=> Coproporphyrin III + Fe2+ (R11329, EC 4.99.1.9). Catalysed by protoporphyrin/coproporphyrin ferrochelatase: CTO_0532.
9) Fe-coproporphyrin III => Heme. Reaction R11522. No gene is listed for this step.

C1-unit interconversion, prokaryotes (module M00140, partly present):
1) Tetrahydrofolate => 5,10-Methylenetetrahydrofolate. 5,10-Methylenetetrahydrofolate + Glycine + H2O <=> Tetrahydrofolate + L-Serine (R00945, EC 2.1.2.1). Catalysed by glycine hydroxymethyltransferase: CTO_0472.
2) 5,10-Methylenetetrahydrofolate <=> 5,10-Methenyltetrahydrofolate. 5,10-Methylenetetrahydrofolate + NADP+ <=> 5,10-Methenyltetrahydrofolate + NADPH (R01220, EC 1.5.1.5). Catalysed by methylenetetrahydrofolate dehydrogenase (NADP+) / methenyltetrahydrofolate cyclohydrolase: CTO_0083.
3) 5,10-Methenyltetrahydrofolate <=> 10-Formyltetrahydrofolate. 5,10-Methenyltetrahydrofolate + H2O <=> 10-Formyltetrahydrofolate + H+ (R01655, EC 3.5.4.9). Catalysed by methylenetetrahydrofolate dehydrogenase (NADP+) / methenyltetrahydrofolate cyclohydrolase: CTO_0083.
4) 10-Formyltetrahydrofolate => Tetrahydrofolate. Reaction R00943. No gene is listed for this step.

Adenine ribonucleotide biosynthesis, IMP => ADP,ATP (module M00049, partly present):
1) IMP => N6-(1,2-Dicarboxyethyl)-AMP. Reaction R01135. No gene is listed for this step.
2) N6-(1,2-Dicarboxyethyl)-AMP => AMP. Reaction R01083. No gene is listed for this step.
3) AMP => ADP. ATP + AMP <=> 2 ADP (R00127, EC 2.7.4.3). Catalysed by adenylate kinase: CTO_0135.
4) ADP => ATP. ATP + NDP <=> ADP + Nucleoside triphosphate (R00331, EC 2.7.4.6). Catalysed by nucleoside-diphosphate kinase: CTO_0548.

Lipoic acid biosynthesis, plants and bacteria, octanoyl-ACP => dihydrolipoyl-E2/H (module M00881, partly present):
1) Octanoyl-[acp] => [Lipoyl-carrier protein E2]-N6-octanoyl-L-lysine. Reaction R12427. No gene is listed for this step.
2) [Lipoyl-carrier protein E2]-N6-octanoyl-L-lysine => Enzyme N6-(dihydrolipoyl)lysine. [Lipoyl-carrier protein E2]-N6-octanoyl-L-lysine + [Fe-S] cluster scaffold protein carrying a [4Fe-4S]2+ cluster + 2 S-Adenosyl-L-methionine + 2 Reduced [2Fe-2S] ferredoxin + 8 H+ <=> Enzyme N6-(dihydrolipoyl)lysine + [Fe-S] cluster scaffold protein + 2 Hydrogen sulfide + 4 Fe2+ + 2 L-Methionine + 2 5'-Deoxyadenosine + 2 Oxidized [2Fe-2S] ferredoxin (R12423, EC 2.8.1.8). Catalysed by lipoyl synthase: CTO_0608.
3) From the substrate of step 1: Octanoyl-[acp] => [Glycine cleavage system H]-N6-octanoyl-L-lysine. Reaction R12428. No gene is listed for this step.
4) [Glycine cleavage system H]-N6-octanoyl-L-lysine => Dihydrolipoylprotein. [Glycine cleavage system H]-N6-octanoyl-L-lysine + [Fe-S] cluster scaffold protein carrying a [4Fe-4S]2+ cluster + 2 S-Adenosyl-L-methionine + 2 Reduced [2Fe-2S] ferredoxin + 8 H+ <=> Dihydrolipoylprotein + [Fe-S] cluster scaffold protein + 2 Hydrogen sulfide + 4 Fe2+ + 2 L-Methionine + 2 5'-Deoxyadenosine + 2 Oxidized [2Fe-2S] ferredoxin (R12424, EC 2.8.1.8). Catalysed by lipoyl synthase: CTO_0608.

Further reactions:
Demethylmenaquinol => Menaquinol. Demethylmenaquinol + S-Adenosyl-L-methionine <=> Menaquinol + S-Adenosyl-L-homocysteine (R09736, EC 2.1.1.163). Catalysed by demethylmenaquinone methyltransferase / 2-methoxy-6-polyprenyl-1,4-benzoquinol methylase: CTO_0468.
4-Hydroxybenzoate + all-trans-Polyprenyl diphosphate => 4-Hydroxy-3-polyprenylbenzoate. all-trans-Polyprenyl diphosphate + 4-Hydroxybenzoate <=> 4-Hydroxy-3-polyprenylbenzoate + Diphosphate (R05000, EC 2.5.1.39). Catalysed by 4-hydroxybenzoate polyprenyltransferase: CTO_0239.
4-Hydroxy-3-polyprenylbenzoate => 2-Polyprenylphenol. 2-Polyprenylphenol + CO2 <=> 4-Hydroxy-3-polyprenylbenzoate (R04985, EC 4.1.1.98). Catalysed by flavin prenyltransferase: CTO_0240.
2-Methoxy-6-all-trans-polyprenyl-1,4-benzoquinol => 5-Methoxy-2-methyl-3-(all-trans-polyprenyl)benzene-1,4-diol. S-Adenosyl-L-methionine + 2-Methoxy-6-all-trans-polyprenyl-1,4-benzoquinol <=> S-Adenosyl-L-homocysteine + 5-Methoxy-2-methyl-3-(all-trans-polyprenyl)benzene-1,4-diol (R09737, EC 2.1.1.201). Catalysed by demethylmenaquinone methyltransferase / 2-methoxy-6-polyprenyl-1,4-benzoquinol methylase: CTO_0468.
Pimeloyl-[acyl-carrier protein] => 8-Amino-7-oxononanoate. Pimeloyl-[acyl-carrier protein] + L-Alanine <=> 8-Amino-7-oxononanoate + Acyl-carrier protein + CO2 (R10124, EC 2.3.1.47). Catalysed by 8-amino-7-oxononanoate synthase: CTO_0847.
Pimeloyl-CoA => 8-Amino-7-oxononanoate. Pimeloyl-CoA + L-Alanine <=> 8-Amino-7-oxononanoate + CoA + CO2 (R03210, EC 2.3.1.47). Catalysed by 8-amino-7-oxononanoate synthase: CTO_0847.
3-[(1-Carboxyvinyl)oxy]benzoate => 6-Amino-6-deoxyfutalosine. S-Adenosyl-L-methionine + 3-[(1-Carboxyvinyl)oxy]benzoate + H2O <=> 6-Amino-6-deoxyfutalosine + L-Methionine + HCO3- (R10667, EC 2.5.1.120). Catalysed by aminodeoxyfutalosine synthase: CTO_0466.
Dehypoxanthine futalosine => Cyclic dehypoxanthine futalosine. Dehypoxanthine futalosine + S-Adenosyl-L-methionine <=> Cyclic dehypoxanthine futalosine + 5'-Deoxyadenosine + L-Methionine (R08588, EC 1.21.98.1). Catalysed by cyclic dehypoxanthinyl futalosine synthase: CTO_0837.
Dephospho-CoA => CoA. ATP + Dephospho-CoA <=> ADP + CoA (R00130, EC 2.7.1.24). Catalysed by dephospho-CoA kinase: CTO_0539.
Dihydrofolate <=> Folate. Dihydrofolate + NAD+ <=> Folate + NADH + H+ (R02235, EC 1.5.1.3). Catalysed by dihydrofolate reductase: CTO_0665.
Folate => Tetrahydrofolate. Tetrahydrofolate + 2 NAD+ <=> Folate + 2 NADH + 2 H+ (R00937, EC 1.5.1.3). Catalysed by dihydrofolate reductase: CTO_0665.
Tetrahydrofolate <=> THF-L-glutamate. ATP + Tetrahydrofolate + L-Glutamate <=> ADP + Orthophosphate + THF-L-glutamate (R00942, EC 6.3.2.17). Catalysed by dihydrofolate synthase / folylpolyglutamate synthase: CTO_0664.
Folate => Tetrahydrofolate. Tetrahydrofolate + 2 NADP+ <=> Folate + 2 NADPH + 2 H+ (R00940, EC 1.5.1.3). Catalysed by dihydrofolate reductase: CTO_0665.
Dihydrofolate <=> Folate. Dihydrofolate + NADP+ <=> Folate + NADPH + H+ (R02236, EC 1.5.1.3). Catalysed by dihydrofolate reductase: CTO_0665.
Enzyme N6-(dihydrolipoyl)lysine <=> Enzyme N6-(lipoyl)lysine. Enzyme N6-(dihydrolipoyl)lysine + NAD+ <=> Enzyme N6-(lipoyl)lysine + NADH + H+ (R07618, EC 1.8.1.4). Catalysed by dihydrolipoyl dehydrogenase: CTO_0607.
L-Cysteine => [Enzyme]-S-sulfanylcysteine. [Enzyme]-cysteine + L-Cysteine <=> [Enzyme]-S-sulfanylcysteine + L-Alanine (R07460, EC 2.8.1.7). Catalysed by cysteine desulfurase: CTO_0280, CTO_0783.
Octanoic acid => [Lipoyl-carrier protein E2]-N6-octanoyl-L-lysine. ATP + Octanoic acid + Lipoyl-carrier protein E2 <=> [Lipoyl-carrier protein E2]-N6-octanoyl-L-lysine + AMP + Diphosphate (R12429, EC 6.3.1.20). Catalysed by lipoate---protein ligase: CTO_0307, CTO_0547.
7,8-Dihydrobiopterin => Tetrahydrobiopterin. Tetrahydrobiopterin + NADP+ <=> 7,8-Dihydrobiopterin + NADPH + H+ (R11765, EC 1.5.1.3). Catalysed by dihydrofolate reductase: CTO_0665.
THF-polyglutamate <=> THF-polyglutamate. ATP + THF-polyglutamate(n) + L-Glutamate <=> ADP + Orthophosphate + THF-polyglutamate(n+1) (R04241, EC 6.3.2.17). Catalysed by dihydrofolate synthase / folylpolyglutamate synthase: CTO_0664.

Modules complete in this genome:
Pyrimidine ribonucleotide biosynthesis, UMP => UDP/UTP,CDP/CTP (M00052)
Heme biosynthesis, plants and bacteria, glutamate => heme (M00121)
Tetrahydrofolate biosynthesis, mediated by ribA and trpF, GTP => THF (M00840)
